# Cyanoamino acid metabolism - Kitasatospora sp. NA04385
KEGG pathway kis00460
Organism: Kitasatospora sp. NA04385 (Prokaryotes > Bacteria > Actinomycetota > Kitasatospora)
Projected from a reference pathway through KEGG orthologs, so not all of it need apply to this organism.
Only part of this genome's gene assignments is listed here.
Class: Metabolism > Metabolism of other amino acids

[Reactions]
- 3-Cyano-L-alanine => gamma-Glutamyl-beta-cyanoalanine. 3-Cyano-L-alanine + L-Glutamate <=> gamma-Glutamyl-beta-cyanoalanine + H2O (R03970, EC 2.3.2.2). Catalysed by gamma-glutamyltranspeptidase / glutathione hydrolase: ggt (HUT16_30265).
- 3-Aminopropiononitrile => gamma-Glutamyl-beta-aminopropiononitrile. 3-Aminopropiononitrile + L-Glutamate <=> gamma-Glutamyl-beta-aminopropiononitrile + H2O (R03971, EC 2.3.2.2). Catalysed by gamma-glutamyltranspeptidase / glutathione hydrolase: ggt.
- Dhurrin => (S)-4-Hydroxymandelonitrile. Dhurrin + H2O <=> (S)-4-Hydroxymandelonitrile + beta-D-Glucose (R10035, EC 3.2.1.21). Catalysed by beta-glucosidase: HUT16_36160; beta-glucosidase: HUT16_03115, HUT16_11680, HUT16_36610.
- Prunasin => Mandelonitrile. Prunasin + H2O <=> Mandelonitrile + D-Glucose (R02558, EC 3.2.1.21). Catalysed by beta-glucosidase: HUT16_36160; beta-glucosidase: HUT16_03115, HUT16_11680, HUT16_36610.
- Amygdalin => Prunasin. Prunasin + D-Glucose <=> Amygdalin + H2O (R02985, EC 3.2.1.21). Catalysed by beta-glucosidase: HUT16_36160; beta-glucosidase: HUT16_03115, HUT16_11680, HUT16_36610.
- Lotaustralin => (2R)-2-Hydroxy-2-methylbutanenitrile. Lotaustralin + H2O <=> (2R)-2-Hydroxy-2-methylbutanenitrile + beta-D-Glucose (R10039, EC 3.2.1.21). Catalysed by beta-glucosidase: HUT16_36160; beta-glucosidase: HUT16_03115, HUT16_11680, HUT16_36610.
- Linamarin => Acetone cyanohydrin. Linamarin + H2O <=> Acetone cyanohydrin + beta-D-Glucose (R10040, EC 3.2.1.21). Catalysed by beta-glucosidase: HUT16_36160; beta-glucosidase: HUT16_03115, HUT16_11680, HUT16_36610.
